A KEGG organism pathway
Organism: Pseudomonas sp. HN11 (Prokaryotes > Bacteria > other Gammaproteobacteria > Pseudomonas)
Derived from the reference map by orthology, which does not show that the pathway is active here.
Only part of this genome's gene assignments is listed here. (part 1 of 3)

Reaction sequence 1 (genes listed for only part of it)
(1) Palmitoyl-CoA <=> trans-Hexadec-2-enoyl-CoA. Reaction R01279.
(2) trans-Hexadec-2-enoyl-CoA <=> (S)-3-Hydroxyhexadecanoyl-CoA. (S)-3-Hydroxyhexadecanoyl-CoA <=> trans-Hexadec-2-enoyl-CoA + H2O (R04738, EC 4.2.1.17). Catalysed by 3-hydroxyacyl-CoA dehydrogenase / enoyl-CoA hydratase / 3-hydroxybutyryl-CoA epimerase / enoyl-CoA isomerase: fadB (LVW35_07585).
(3) (S)-3-Hydroxyhexadecanoyl-CoA <=> 3-Oxopalmitoyl-CoA. (S)-3-Hydroxyhexadecanoyl-CoA + NAD+ <=> 3-Oxopalmitoyl-CoA + NADH + H+ (R04737, EC 1.1.1.35). Catalysed by 3-hydroxyacyl-CoA dehydrogenase / enoyl-CoA hydratase / 3-hydroxybutyryl-CoA epimerase / enoyl-CoA isomerase: fadB.
(4) 3-Oxopalmitoyl-CoA <=> Tetradecanoyl-CoA + Acetyl-CoA. Tetradecanoyl-CoA + Acetyl-CoA <=> CoA + 3-Oxopalmitoyl-CoA (R03991, EC 2.3.1.16). Catalysed by acetyl-CoA acyltransferase: LVW35_19840.
(5) Tetradecanoyl-CoA <=> trans-Tetradec-2-enoyl-CoA. Reaction R03990.
(6) trans-Tetradec-2-enoyl-CoA <=> (S)-3-Hydroxytetradecanoyl-CoA. (S)-3-Hydroxytetradecanoyl-CoA <=> trans-Tetradec-2-enoyl-CoA + H2O (R04740, EC 4.2.1.17). Catalysed by 3-hydroxyacyl-CoA dehydrogenase / enoyl-CoA hydratase / 3-hydroxybutyryl-CoA epimerase / enoyl-CoA isomerase: fadB.
(7) (S)-3-Hydroxytetradecanoyl-CoA <=> 3-Oxotetradecanoyl-CoA. (S)-3-Hydroxytetradecanoyl-CoA + NAD+ <=> 3-Oxotetradecanoyl-CoA + NADH (R04739, EC 1.1.1.35). Catalysed by 3-hydroxyacyl-CoA dehydrogenase / enoyl-CoA hydratase / 3-hydroxybutyryl-CoA epimerase / enoyl-CoA isomerase: fadB.
(8) 3-Oxotetradecanoyl-CoA <=> Lauroyl-CoA + Acetyl-CoA. Lauroyl-CoA + Acetyl-CoA <=> CoA + 3-Oxotetradecanoyl-CoA (R03858, EC 2.3.1.16). Catalysed by acetyl-CoA acyltransferase: LVW35_19840.
(9) Lauroyl-CoA <=> 2-trans-Dodecenoyl-CoA. Reaction R03857.
(10) 2-trans-Dodecenoyl-CoA <=> (S)-3-Hydroxydodecanoyl-CoA. (S)-3-Hydroxydodecanoyl-CoA <=> 2-trans-Dodecenoyl-CoA + H2O (R04170, EC 4.2.1.17). Catalysed by 3-hydroxyacyl-CoA dehydrogenase / enoyl-CoA hydratase / 3-hydroxybutyryl-CoA epimerase / enoyl-CoA isomerase: fadB.
(11) (S)-3-Hydroxydodecanoyl-CoA <=> 3-Oxododecanoyl-CoA. (S)-3-Hydroxydodecanoyl-CoA + NAD+ <=> 3-Oxododecanoyl-CoA + NADH + H+ (R04741, EC 1.1.1.35). Catalysed by 3-hydroxyacyl-CoA dehydrogenase / enoyl-CoA hydratase / 3-hydroxybutyryl-CoA epimerase / enoyl-CoA isomerase: fadB.
(12) 3-Oxododecanoyl-CoA <=> Decanoyl-CoA + Acetyl-CoA. Decanoyl-CoA + Acetyl-CoA <=> CoA + 3-Oxododecanoyl-CoA (R04742, EC 2.3.1.16). Catalysed by acetyl-CoA acyltransferase: LVW35_19840.
(13) Decanoyl-CoA <=> trans-Dec-2-enoyl-CoA. Reaction R04754.
(14) trans-Dec-2-enoyl-CoA <=> (S)-Hydroxydecanoyl-CoA. (S)-Hydroxydecanoyl-CoA <=> trans-Dec-2-enoyl-CoA + H2O (R04744, EC 4.2.1.17). Catalysed by 3-hydroxyacyl-CoA dehydrogenase / enoyl-CoA hydratase / 3-hydroxybutyryl-CoA epimerase / enoyl-CoA isomerase: fadB.
(15) (S)-Hydroxydecanoyl-CoA <=> 3-Oxodecanoyl-CoA. Reaction R04743.
(16) 3-Oxodecanoyl-CoA <=> Octanoyl-CoA + Acetyl-CoA. Octanoyl-CoA + Acetyl-CoA <=> CoA + 3-Oxodecanoyl-CoA (R03778, EC 2.3.1.16). Catalysed by acetyl-CoA acyltransferase: LVW35_19840.
(17) Octanoyl-CoA <=> trans-Oct-2-enoyl-CoA. Reaction R03777.
(18) trans-Oct-2-enoyl-CoA <=> (S)-3-Hydroxyoctanoyl-CoA. (S)-3-Hydroxyoctanoyl-CoA <=> trans-Oct-2-enoyl-CoA + H2O (R04746, EC 4.2.1.17). Catalysed by 3-hydroxyacyl-CoA dehydrogenase / enoyl-CoA hydratase / 3-hydroxybutyryl-CoA epimerase / enoyl-CoA isomerase: fadB.
(19) (S)-3-Hydroxyoctanoyl-CoA <=> 3-Oxooctanoyl-CoA. (S)-3-Hydroxyoctanoyl-CoA + NAD+ <=> 3-Oxooctanoyl-CoA + NADH + H+ (R04745, EC 1.1.1.35). Catalysed by 3-hydroxyacyl-CoA dehydrogenase / enoyl-CoA hydratase / 3-hydroxybutyryl-CoA epimerase / enoyl-CoA isomerase: fadB.
(20) 3-Oxooctanoyl-CoA <=> Hexanoyl-CoA + Acetyl-CoA. Hexanoyl-CoA + Acetyl-CoA <=> CoA + 3-Oxooctanoyl-CoA (R04747, EC 2.3.1.16). Catalysed by acetyl-CoA acyltransferase: LVW35_19840.
(21) Hexanoyl-CoA <=> trans-Hex-2-enoyl-CoA. Hexanoyl-CoA + FAD <=> trans-Hex-2-enoyl-CoA + FADH2 (R04751, EC 1.3.8.1). Catalysed by butyryl-CoA dehydrogenase: LVW35_14430.
(22) trans-Hex-2-enoyl-CoA <=> (S)-Hydroxyhexanoyl-CoA. (S)-Hydroxyhexanoyl-CoA <=> trans-Hex-2-enoyl-CoA + H2O (R04749, EC 4.2.1.17). Catalysed by 3-hydroxyacyl-CoA dehydrogenase / enoyl-CoA hydratase / 3-hydroxybutyryl-CoA epimerase / enoyl-CoA isomerase: fadB.
(23) (S)-Hydroxyhexanoyl-CoA <=> 3-Oxohexanoyl-CoA. (S)-Hydroxyhexanoyl-CoA + NAD+ <=> 3-Oxohexanoyl-CoA + NADH + H+ (R04748, EC 1.1.1.35). Catalysed by 3-hydroxyacyl-CoA dehydrogenase / enoyl-CoA hydratase / 3-hydroxybutyryl-CoA epimerase / enoyl-CoA isomerase: fadB.
(24) 3-Oxohexanoyl-CoA <=> Butanoyl-CoA + Acetyl-CoA. Acetyl-CoA + Butanoyl-CoA <=> CoA + 3-Oxohexanoyl-CoA (R01177, EC 2.3.1.16). Catalysed by acetyl-CoA acyltransferase: LVW35_19840.
(25) Butanoyl-CoA <=> Crotonoyl-CoA. Butanoyl-CoA + FAD <=> FADH2 + Crotonoyl-CoA (R01175, EC 1.3.8.1). Catalysed by butyryl-CoA dehydrogenase: LVW35_14430.
(26) Crotonoyl-CoA <=> (S)-3-Hydroxybutanoyl-CoA. (S)-3-Hydroxybutanoyl-CoA <=> Crotonoyl-CoA + H2O (R03026, EC 4.2.1.17). Catalysed by 3-hydroxyacyl-CoA dehydrogenase / enoyl-CoA hydratase / 3-hydroxybutyryl-CoA epimerase / enoyl-CoA isomerase: fadB.
(27) (S)-3-Hydroxybutanoyl-CoA <=> Acetoacetyl-CoA. (S)-3-Hydroxybutanoyl-CoA + NAD+ <=> Acetoacetyl-CoA + NADH + H+ (R01975, EC 1.1.1.35). Catalysed by 3-hydroxyacyl-CoA dehydrogenase / enoyl-CoA hydratase / 3-hydroxybutyryl-CoA epimerase / enoyl-CoA isomerase: fadB.
(28) Acetoacetyl-CoA <=> Acetyl-CoA. 2 Acetyl-CoA <=> CoA + Acetoacetyl-CoA (R00238, EC 2.3.1.16). Catalysed by acetyl-CoA acyltransferase: LVW35_19840.

Reaction sequence 2 (genes listed for only part of it)
(1) 5-Phospho-alpha-D-ribose 1-diphosphate + L-Glutamine <=> 5-Phosphoribosylamine. 5-Phosphoribosylamine + Diphosphate + L-Glutamate <=> L-Glutamine + 5-Phospho-alpha-D-ribose 1-diphosphate + H2O (R01072, EC 2.4.2.14). Catalysed by amidophosphoribosyltransferase: purF (LVW35_18980).
(2) 5-Phosphoribosylamine <=> 5'-Phosphoribosylglycinamide. Reaction R04144.
(3) 5'-Phosphoribosylglycinamide <=> 5'-Phosphoribosyl-N-formylglycinamide. Reaction R04325 or R06974.
(4) 5'-Phosphoribosyl-N-formylglycinamide <=> 2-(Formamido)-N1-(5'-phosphoribosyl)acetamidine. ATP + 5'-Phosphoribosyl-N-formylglycinamide + L-Glutamine + H2O <=> ADP + Orthophosphate + 2-(Formamido)-N1-(5'-phosphoribosyl)acetamidine + L-Glutamate (R04463, EC 6.3.5.3). Catalysed by phosphoribosylformylglycinamidine synthase: purL (LVW35_23465).
(5) 2-(Formamido)-N1-(5'-phosphoribosyl)acetamidine <=> Aminoimidazole ribotide. ATP + 2-(Formamido)-N1-(5'-phosphoribosyl)acetamidine <=> ADP + Orthophosphate + Aminoimidazole ribotide (R04208, EC 6.3.3.1). Catalysed by phosphoribosylformylglycinamidine cyclo-ligase: purM (LVW35_20745).
(6) Aminoimidazole ribotide <=> 5-Carboxyamino-1-(5-phospho-D-ribosyl)imidazole. Reaction R07404.
(7) 5-Carboxyamino-1-(5-phospho-D-ribosyl)imidazole <=> 1-(5-Phospho-D-ribosyl)-5-amino-4-imidazolecarboxylate. Reaction R07405.
(8) 1-(5-Phospho-D-ribosyl)-5-amino-4-imidazolecarboxylate <=> 1-(5'-Phosphoribosyl)-5-amino-4-(N-succinocarboxamide)-imidazole. Reaction R04591.
(9) 1-(5'-Phosphoribosyl)-5-amino-4-(N-succinocarboxamide)-imidazole <=> 1-(5'-Phosphoribosyl)-5-amino-4-imidazolecarboxamide. 1-(5'-Phosphoribosyl)-5-amino-4-(N-succinocarboxamide)-imidazole <=> Fumarate + 1-(5'-Phosphoribosyl)-5-amino-4-imidazolecarboxamide (R04559, EC 4.3.2.2). Catalysed by adenylosuccinate lyase: purB (LVW35_16720).
(10) 1-(5'-Phosphoribosyl)-5-amino-4-imidazolecarboxamide <=> 1-(5'-Phosphoribosyl)-5-formamido-4-imidazolecarboxamide. 10-Formyltetrahydrofolate + 1-(5'-Phosphoribosyl)-5-amino-4-imidazolecarboxamide <=> Tetrahydrofolate + 1-(5'-Phosphoribosyl)-5-formamido-4-imidazolecarboxamide (R04560, EC 2.1.2.3). Catalysed by phosphoribosylaminoimidazolecarboxamide formyltransferase / IMP cyclohydrolase: purH (LVW35_02970).
(11) 1-(5'-Phosphoribosyl)-5-formamido-4-imidazolecarboxamide <=> IMP. IMP + H2O <=> 1-(5'-Phosphoribosyl)-5-formamido-4-imidazolecarboxamide (R01127, EC 3.5.4.10). Catalysed by phosphoribosylaminoimidazolecarboxamide formyltransferase / IMP cyclohydrolase: purH.

Reaction sequence 3 (genes listed for only part of it)
(1) L-Aspartate <=> 4-Phospho-L-aspartate. Reaction R00480.
(2) 4-Phospho-L-aspartate <=> L-Aspartate 4-semialdehyde. L-Aspartate 4-semialdehyde + Orthophosphate + NADP+ <=> 4-Phospho-L-aspartate + NADPH + H+ (R02291, EC 1.2.1.11). Catalysed by aspartate-semialdehyde dehydrogenase: asd (LVW35_19025).
(3) L-Aspartate 4-semialdehyde <=> (2S,4S)-4-Hydroxy-2,3,4,5-tetrahydrodipicolinate. Reaction R10147.
(4) (2S,4S)-4-Hydroxy-2,3,4,5-tetrahydrodipicolinate <=> 2,3,4,5-Tetrahydrodipicolinate. 2,3,4,5-Tetrahydrodipicolinate + NAD+ + H2O <=> (2S,4S)-4-Hydroxy-2,3,4,5-tetrahydrodipicolinate + NADH + H+ (R04198, EC 1.17.1.8). Catalysed by 4-hydroxy-tetrahydrodipicolinate reductase: dapB (LVW35_24505). Alternatively: 2,3,4,5-Tetrahydrodipicolinate + NADP+ + H2O <=> (2S,4S)-4-Hydroxy-2,3,4,5-tetrahydrodipicolinate + NADPH + H+ (R04199, EC 1.17.1.8). Catalysed by 4-hydroxy-tetrahydrodipicolinate reductase: dapB.
(5) 2,3,4,5-Tetrahydrodipicolinate <=> N-Succinyl-2-L-amino-6-oxoheptanedioate. Succinyl-CoA + 2,3,4,5-Tetrahydrodipicolinate + H2O <=> CoA + N-Succinyl-2-L-amino-6-oxoheptanedioate (R04365, EC 2.3.1.117). Catalysed by 2,3,4,5-tetrahydropyridine-2,6-dicarboxylate N-succinyltransferase: dapD (LVW35_06115).
(6) N-Succinyl-2-L-amino-6-oxoheptanedioate <=> N-Succinyl-LL-2,6-diaminoheptanedioate. Reaction R04475.
(7) N-Succinyl-LL-2,6-diaminoheptanedioate <=> LL-2,6-Diaminoheptanedioate. N-Succinyl-LL-2,6-diaminoheptanedioate + H2O <=> Succinate + LL-2,6-Diaminoheptanedioate (R02734, EC 3.5.1.18). Catalysed by succinyl-diaminopimelate desuccinylase: dapE (LVW35_06090).
(8) LL-2,6-Diaminoheptanedioate <=> meso-2,6-Diaminoheptanedioate (R02735, EC 5.1.1.7). Catalysed by diaminopimelate epimerase: dapF (LVW35_27795).
(9) meso-2,6-Diaminoheptanedioate <=> L-Lysine. Reaction R00451.

Reaction sequence 4
(1) UMP <=> UDP. ATP + UMP <=> ADP + UDP (R00158, EC 2.7.4.22). Catalysed by uridylate kinase: pyrH (LVW35_06155).
(2) UDP <=> UTP. ATP + UDP <=> ADP + UTP (R00156, EC 2.7.4.6). Catalysed by nucleoside-diphosphate kinase: ndk (LVW35_23605).
(3) UTP <=> CTP. ATP + UTP + Ammonia <=> ADP + Orthophosphate + CTP (R00571, EC 6.3.4.2). Catalysed by CTP synthase: LVW35_06235. Alternatively: ATP + UTP + L-Glutamine + H2O <=> ADP + Orthophosphate + CTP + L-Glutamate (R00573, EC 6.3.4.2). Catalysed by CTP synthase: LVW35_06235.
(4) CTP <=> CDP. ATP + CDP <=> ADP + CTP (R00570, EC 2.7.4.6). Catalysed by nucleoside-diphosphate kinase: ndk.

Reaction sequence 5
(1) beta-D-Glucose 6-phosphate <=> D-Glucono-1,5-lactone 6-phosphate. beta-D-Glucose 6-phosphate + NADP+ <=> D-Glucono-1,5-lactone 6-phosphate + NADPH + H+ (R02736, EC 1.1.1.363, 1.1.1.49). Catalysed by glucose-6-phosphate 1-dehydrogenase: zwf (LVW35_12120), zwf (LVW35_22555). Alternatively: beta-D-Glucose 6-phosphate + NAD+ <=> D-Glucono-1,5-lactone 6-phosphate + NADH + H+ (R10907, EC 1.1.1.363). Catalysed by glucose-6-phosphate 1-dehydrogenase: zwf.
(2) D-Glucono-1,5-lactone 6-phosphate <=> 6-Phospho-D-gluconate. D-Glucono-1,5-lactone 6-phosphate + H2O <=> 6-Phospho-D-gluconate (R02035, EC 3.1.1.31). Catalysed by 6-phosphogluconolactonase: pgl (LVW35_22550).
(3) 6-Phospho-D-gluconate <=> D-Ribulose 5-phosphate. 6-Phospho-D-gluconate + NADP+ <=> D-Ribulose 5-phosphate + CO2 + NADPH + H+ (R01528, EC 1.1.1.44). Catalysed by 6-phosphogluconate dehydrogenase: gnd (LVW35_12115). Alternatively: 6-Phospho-D-gluconate + NAD+ <=> D-Ribulose 5-phosphate + CO2 + NADH + H+ (R10221, EC 1.1.1.343). Catalysed by 6-phosphogluconate dehydrogenase: gnd.

Reaction sequence 6 (genes listed for only part of it)
(1) Oxaloacetate + Propanoyl-CoA <=> 2-Methylcitrate. 2-Methylcitrate + CoA <=> Propanoyl-CoA + Oxaloacetate + H2O (R00931, EC 2.3.3.5). Catalysed by 2-methylcitrate synthase: prpC (LVW35_21465).
(2) 2-Methylcitrate <=> 2-Methyl-trans-aconitate. 2-Methylcitrate <=> 2-Methyl-trans-aconitate + H2O (R11263, EC 4.2.1.117). Catalysed by 2-methylcitrate dehydratase (2-methyl-trans-aconitate forming): acnD (LVW35_21460).
(3) 2-Methyl-trans-aconitate <=> (Z)-But-2-ene-1,2,3-tricarboxylate (R11264, EC 5.3.3.-). Catalysed by 2-methylaconitate isomerase: prpF (LVW35_21455).
(4) (Z)-But-2-ene-1,2,3-tricarboxylate <=> (2S,3R)-3-Hydroxybutane-1,2,3-tricarboxylate. (2S,3R)-3-Hydroxybutane-1,2,3-tricarboxylate <=> (Z)-But-2-ene-1,2,3-tricarboxylate + H2O (R04425, EC 4.2.1.99). Catalysed by aconitate hydratase 2 / 2-methylisocitrate dehydratase: acnB (LVW35_13195).
(5) (2S,3R)-3-Hydroxybutane-1,2,3-tricarboxylate <=> Succinate. (2S,3R)-3-Hydroxybutane-1,2,3-tricarboxylate <=> Pyruvate + Succinate (R00409, EC 4.1.3.30). Catalysed by isocitrate/methylisocitrate lyase: aceA (LVW35_16740); methylisocitrate lyase: prpB (LVW35_21470).
(6) Succinate <=> Fumarate. Reaction R02164.
(7) Fumarate <=> (S)-Malate. Reaction R01082.
(8) (S)-Malate <=> Oxaloacetate. Reaction R00342 or R00361.

Reaction sequence 7 (genes listed for only part of it)
(1) Oxaloacetate + Acetyl-CoA <=> Citrate. Citrate + CoA <=> Acetyl-CoA + H2O + Oxaloacetate (R00351, EC 2.3.3.5). Catalysed by 2-methylcitrate synthase: prpC.
(2) Citrate <=> Isocitrate. Citrate <=> cis-Aconitate + H2O (R01325, EC 4.2.1.3). Catalysed by aconitate hydratase 2 / 2-methylisocitrate dehydratase: acnB. Then: Isocitrate <=> cis-Aconitate + H2O (R01900, EC 4.2.1.3). Catalysed by aconitate hydratase 2 / 2-methylisocitrate dehydratase: acnB. Alternatively: Citrate <=> Isocitrate (R01324, EC 4.2.1.3). Catalysed by aconitate hydratase 2 / 2-methylisocitrate dehydratase: acnB.
(3) Isocitrate <=> 2-Oxoglutarate. Reaction R01899 then R00268 or R00267 or R00709.

Reaction sequence 8 (genes listed for only part of it)
(1) GTP <=> Formamidopyrimidine nucleoside triphosphate. Reaction R00428.
(2) Formamidopyrimidine nucleoside triphosphate <=> 2,5-Diaminopyrimidine nucleoside triphosphate. Reaction R05046.
(3) 2,5-Diaminopyrimidine nucleoside triphosphate <=> 2,5-Diamino-6-(5'-triphosphoryl-3',4'-trihydroxy-2'-oxopentyl)-amino-4-oxopyrimidine. Reaction R05048.
(4) 2,5-Diamino-6-(5'-triphosphoryl-3',4'-trihydroxy-2'-oxopentyl)-amino-4-oxopyrimidine <=> 7,8-Dihydroneopterin 3'-triphosphate. Reaction R04639.
(5) 7,8-Dihydroneopterin 3'-triphosphate <=> 6-Carboxy-5,6,7,8-tetrahydropterin. 7,8-Dihydroneopterin 3'-triphosphate + H2O <=> 6-Carboxy-5,6,7,8-tetrahydropterin + Acetaldehyde + Triphosphate (R09959, EC 4.1.2.50). Catalysed by 6-pyruvoyltetrahydropterin/6-carboxytetrahydropterin synthase: queD (LVW35_09720).
(6) 6-Carboxy-5,6,7,8-tetrahydropterin <=> 7-Carboxy-7-carbaguanine. 6-Carboxy-5,6,7,8-tetrahydropterin <=> 7-Carboxy-7-carbaguanine + Ammonia (R10002, EC 4.3.99.3). Catalysed by 7-carboxy-7-deazaguanine synthase: queE (LVW35_22845).
(7) 7-Carboxy-7-carbaguanine <=> 7-Cyano-7-carbaguanine. 2 ATP + Ammonia + 7-Carboxy-7-carbaguanine <=> 2 AMP + 2 Diphosphate + 7-Cyano-7-carbaguanine (R09978, EC 6.3.4.20). Catalysed by 7-cyano-7-deazaguanine synthase: queC (LVW35_22840).
(8) 7-Cyano-7-carbaguanine <=> 7-Aminomethyl-7-carbaguanine. 7-Aminomethyl-7-carbaguanine + 2 NADP+ <=> 7-Cyano-7-carbaguanine + 2 NADPH + 2 H+ (R07605, EC 1.7.1.13). Catalysed by 7-cyano-7-deazaguanine reductase: queF (LVW35_07710).

Reaction sequence 9 (genes listed for only part of it)
(1) D-Fructose 6-phosphate <=> D-Glucosamine 6-phosphate. Reaction R00768.
(2) D-Glucosamine 6-phosphate <=> alpha-D-Glucosamine 1-phosphate. Reaction R02060.
(3) alpha-D-Glucosamine 1-phosphate <=> N-Acetyl-alpha-D-glucosamine 1-phosphate. Acetyl-CoA + alpha-D-Glucosamine 1-phosphate <=> CoA + N-Acetyl-alpha-D-glucosamine 1-phosphate (R05332, EC 2.3.1.157). Catalysed by bifunctional UDP-N-acetylglucosamine pyrophosphorylase / glucosamine-1-phosphate N-acetyltransferase: glmU (LVW35_28805).
(4) N-Acetyl-alpha-D-glucosamine 1-phosphate <=> UDP-N-acetyl-alpha-D-glucosamine. UTP + N-Acetyl-alpha-D-glucosamine 1-phosphate <=> Diphosphate + UDP-N-acetyl-alpha-D-glucosamine (R00416, EC 2.7.7.23). Catalysed by bifunctional UDP-N-acetylglucosamine pyrophosphorylase / glucosamine-1-phosphate N-acetyltransferase: glmU.
(5) UDP-N-acetyl-alpha-D-glucosamine <=> UDP-N-acetyl-3-(1-carboxyvinyl)-D-glucosamine. Phosphoenolpyruvate + UDP-N-acetyl-alpha-D-glucosamine <=> UDP-N-acetyl-3-(1-carboxyvinyl)-D-glucosamine + Orthophosphate (R00660, EC 2.5.1.7). Catalysed by UDP-N-acetylglucosamine 1-carboxyvinyltransferase: murA (LVW35_04440).
(6) UDP-N-acetyl-3-(1-carboxyvinyl)-D-glucosamine <=> UDP-N-acetylmuramate. Reaction R03191 or R03192.

Reaction sequence 10 (genes listed for only part of it)
(1) IMP <=> N6-(1,2-Dicarboxyethyl)-AMP. Reaction R01135.
(2) N6-(1,2-Dicarboxyethyl)-AMP <=> AMP. N6-(1,2-Dicarboxyethyl)-AMP <=> Fumarate + AMP (R01083, EC 4.3.2.2). Catalysed by adenylosuccinate lyase: purB.
(3) AMP => ADP. Reaction R00127 or R00333.
(4) ADP <=> ATP. ATP + NDP <=> ADP + Nucleoside triphosphate (R00331, EC 2.7.4.6). Catalysed by nucleoside-diphosphate kinase: ndk.

Reaction sequence 11
(1) L-Glutamate <=> gamma-L-Glutamyl-L-cysteine. ATP + L-Glutamate + L-Cysteine <=> ADP + Orthophosphate + gamma-L-Glutamyl-L-cysteine (R00894, EC 6.3.2.2). Catalysed by glutamate---cysteine ligase: gshA (LVW35_01150).
(2) gamma-L-Glutamyl-L-cysteine <=> Glutathione. ATP + gamma-L-Glutamyl-L-cysteine + Glycine <=> ADP + Orthophosphate + Glutathione (R00497, EC 6.3.2.3). Catalysed by glutathione synthase: gshB (LVW35_26895).

Reaction sequence 12 (genes listed for only part of it)
(1) Phosphatidate <=> CDP-diacylglycerol. Reaction R01799.
(2) CDP-diacylglycerol <=> Phosphatidylserine. CDP-diacylglycerol + L-Serine <=> CMP + Phosphatidylserine (R01800, EC 2.7.8.8). Catalysed by CDP-diacylglycerol---serine O-phosphatidyltransferase: pssA (LVW35_15535).
(3) Phosphatidylserine <=> Phosphatidylethanolamine. Phosphatidylserine <=> Phosphatidylethanolamine + CO2 (R02055, EC 4.1.1.65). Catalysed by phosphatidylserine decarboxylase: asd (LVW35_02455).

Reaction sequence 13
(1) L-Proline <=> (S)-1-Pyrroline-5-carboxylate. L-Proline + Quinone <=> (S)-1-Pyrroline-5-carboxylate + Hydroquinone (R01253, EC 1.5.5.2). Catalysed by RHH-type transcriptional regulator, proline utilization regulon repressor / proline dehydrogenase / delta 1-pyrroline-5-carboxylate dehydrogenase: putA (LVW35_02190).
(2) (S)-1-Pyrroline-5-carboxylate <=> L-Glutamate 5-semialdehyde. L-Glutamate 5-semialdehyde <=> (S)-1-Pyrroline-5-carboxylate + H2O (R03314). Non-enzymatic.
(3) L-Glutamate 5-semialdehyde <=> L-Glutamate. L-Glutamate 5-semialdehyde + NADP+ + H2O <=> L-Glutamate + NADPH + H+ (R13148, EC 1.2.1.88). Catalysed by RHH-type transcriptional regulator, proline utilization regulon repressor / proline dehydrogenase / delta 1-pyrroline-5-carboxylate dehydrogenase: putA.

Reaction sequence 14 (genes listed for only part of it)
(1) L-Glutamate <=> L-Glutamyl-tRNA(Glu). tRNA(Glu) + L-Glutamate + ATP <=> L-Glutamyl-tRNA(Glu) + Diphosphate + AMP (R05578, EC 6.1.1.17). Catalysed by glutamyl-tRNA synthetase: gltX (LVW35_19115).
(2) L-Glutamyl-tRNA(Glu) <=> (S)-4-Amino-5-oxopentanoate. L-Glutamyl-tRNA(Glu) + NADPH + H+ <=> (S)-4-Amino-5-oxopentanoate + tRNA(Glu) + NADP+ (R04109, EC 1.2.1.70). Catalysed by glutamyl-tRNA reductase: hemA (LVW35_03595).
(3) (S)-4-Amino-5-oxopentanoate <=> 5-Aminolevulinate. Reaction R02272.
(4) 5-Aminolevulinate <=> Porphobilinogen. 2 5-Aminolevulinate <=> Porphobilinogen + 2 H2O (R00036, EC 4.2.1.24). Catalysed by porphobilinogen synthase: hemB (LVW35_09960), hemB (LVW35_27650).
(5) Porphobilinogen <=> Hydroxymethylbilane. 4 Porphobilinogen + H2O <=> Hydroxymethylbilane + 4 Ammonia (R00084, EC 2.5.1.61). Catalysed by hydroxymethylbilane synthase: hemC (LVW35_27735).
(6) Hydroxymethylbilane <=> Uroporphyrinogen III. Reaction R03165.
(7) Uroporphyrinogen III <=> Coproporphyrinogen III. Uroporphyrinogen III <=> Coproporphyrinogen III + 4 CO2 (R03197, EC 4.1.1.37). Catalysed by uroporphyrinogen decarboxylase: hemE (LVW35_02010).
(8) Coproporphyrinogen III <=> Protoporphyrinogen IX. Coproporphyrinogen III + Oxygen <=> Protoporphyrinogen IX + 2 CO2 + 2 H2O (R03220, EC 1.3.3.3). Catalysed by coproporphyrinogen III oxidase: hemF (LVW35_00110). Alternatively: Coproporphyrinogen III + 2 S-Adenosyl-L-methionine <=> Protoporphyrinogen IX + 2 CO2 + 2 L-Methionine + 2 5'-Deoxyadenosine (R06895, EC 1.3.98.3). Catalysed by oxygen-independent coproporphyrinogen III oxidase: hemN (LVW35_21160).
(9) Protoporphyrinogen IX <=> Protoporphyrin. Reaction R03222 or R09489 or R12605.
(10) Protoporphyrin <=> Heme. Reaction R00310.

Reaction sequence 15 (genes listed for only part of it)
(1) UDP-N-acetyl-alpha-D-glucosamine <=> UDP-3-O-(3-hydroxytetradecanoyl)-N-acetylglucosamine. (3R)-3-Hydroxytetradecanoyl-[acyl-carrier protein] + UDP-N-acetyl-alpha-D-glucosamine <=> Acyl-carrier protein + UDP-3-O-(3-hydroxytetradecanoyl)-N-acetylglucosamine (R04567, EC 2.3.1.129). Catalysed by UDP-N-acetylglucosamine acyltransferase: lpxA (LVW35_06205).
(2) UDP-3-O-(3-hydroxytetradecanoyl)-N-acetylglucosamine <=> UDP-3-O-(3-hydroxytetradecanoyl)-D-glucosamine. UDP-3-O-(3-hydroxytetradecanoyl)-N-acetylglucosamine + H2O <=> UDP-3-O-(3-hydroxytetradecanoyl)-D-glucosamine + Acetate (R04587, EC 3.5.1.108). Catalysed by UDP-3-O-[3-hydroxymyristoyl] N-acetylglucosamine deacetylase: lpxC (LVW35_04710).
(3) UDP-3-O-(3-hydroxytetradecanoyl)-D-glucosamine <=> UDP-2,3-bis(3-hydroxytetradecanoyl)glucosamine. Reaction R04550.
(4) UDP-2,3-bis(3-hydroxytetradecanoyl)glucosamine <=> Lipid X. Reaction R04549.
(5) UDP-2,3-bis(3-hydroxytetradecanoyl)glucosamine + Lipid X <=> Lipid A disaccharide. UDP-2,3-bis(3-hydroxytetradecanoyl)glucosamine + Lipid X <=> UDP + Lipid A disaccharide (R04606, EC 2.4.1.182). Catalysed by lipid-A-disaccharide synthase: lpxB (LVW35_06210).
(6) Lipid A disaccharide <=> 2,3,2'3'-Tetrakis(3-hydroxytetradecanoyl)-D-glucosaminyl-1,6-beta-D-glucosamine 1,4'-bisphosphate. ATP + Lipid A disaccharide <=> ADP + 2,3,2'3'-Tetrakis(3-hydroxytetradecanoyl)-D-glucosaminyl-1,6-beta-D-glucosamine 1,4'-bisphosphate (R04657, EC 2.7.1.130). Catalysed by tetraacyldisaccharide 4'-kinase: lpxK (LVW35_16510).
(7) 2,3,2'3'-Tetrakis(3-hydroxytetradecanoyl)-D-glucosaminyl-1,6-beta-D-glucosamine 1,4'-bisphosphate <=> 3-Deoxy-D-manno-octulosonyl-lipid IV(A). 2,3,2'3'-Tetrakis(3-hydroxytetradecanoyl)-D-glucosaminyl-1,6-beta-D-glucosamine 1,4'-bisphosphate + CMP-3-deoxy-D-manno-octulosonate <=> 3-Deoxy-D-manno-octulosonyl-lipid IV(A) + CMP (R04658, EC 2.4.99.12). Catalysed by 3-deoxy-D-manno-octulosonic-acid transferase: waaA (LVW35_02370).
(8) 3-Deoxy-D-manno-octulosonyl-lipid IV(A) <=> KDO2-lipid IVA. 3-Deoxy-D-manno-octulosonyl-lipid IV(A) + CMP-3-deoxy-D-manno-octulosonate <=> KDO2-lipid IVA + CMP (R05074, EC 2.4.99.13). Catalysed by 3-deoxy-D-manno-octulosonic-acid transferase: waaA.
(9) KDO2-lipid IVA <=> Lauroyl-KDO2-lipid IV(A). Reaction R05146.
(10) Lauroyl-KDO2-lipid IV(A) <=> KDO2-lipid A. Reaction R05075.

Reaction sequence 16 (genes listed for only part of it)
(1) L-Glutamyl-tRNA(Glu) <=> (S)-4-Amino-5-oxopentanoate. Reaction R04109 (hemA), as in step 2 of reaction sequence 14.
(2) (S)-4-Amino-5-oxopentanoate <=> 5-Aminolevulinate. Reaction R02272.
(3) 5-Aminolevulinate <=> Porphobilinogen. Reaction R00036 (hemB), as in step 4 of reaction sequence 14.
(4) Porphobilinogen <=> Hydroxymethylbilane. Reaction R00084 (hemC), as in step 5 of reaction sequence 14.
(5) Hydroxymethylbilane <=> Uroporphyrinogen III. Reaction R03165.
(6) Uroporphyrinogen III <=> Precorrin 2. 2 S-Adenosyl-L-methionine + Uroporphyrinogen III <=> 2 S-Adenosyl-L-homocysteine + Precorrin 2 (R03194, EC 2.1.1.107). Catalysed by uroporphyrin-III C-methyltransferase / precorrin-2 dehydrogenase / sirohydrochlorin ferrochelatase: cysG (LVW35_16630).
(7) Precorrin 2 <=> Sirohydrochlorin. Precorrin 2 + NAD+ <=> Sirohydrochlorin + NADH + H+ (R03947, EC 1.3.1.76). Catalysed by uroporphyrin-III C-methyltransferase / precorrin-2 dehydrogenase / sirohydrochlorin ferrochelatase: cysG.
(8) Sirohydrochlorin <=> Siroheme. Siroheme + 2 H+ <=> Fe2+ + Sirohydrochlorin (R02864, EC 4.99.1.4). Catalysed by uroporphyrin-III C-methyltransferase / precorrin-2 dehydrogenase / sirohydrochlorin ferrochelatase: cysG.

Reaction sequence 17 (genes listed for only part of it)
(1) D-Erythrose 4-phosphate <=> 4-Phospho-D-erythronate. D-Erythrose 4-phosphate + NAD+ + H2O <=> 4-Phospho-D-erythronate + NADH + H+ (R01825, EC 1.2.1.72). Catalysed by D-erythrose 4-phosphate dehydrogenase: epd (LVW35_26645).
(2) 4-Phospho-D-erythronate <=> 2-Oxo-3-hydroxy-4-phosphobutanoate. Reaction R04210.
(3) 2-Oxo-3-hydroxy-4-phosphobutanoate <=> O-Phospho-4-hydroxy-L-threonine. O-Phospho-4-hydroxy-L-threonine + 2-Oxoglutarate <=> 2-Oxo-3-hydroxy-4-phosphobutanoate + L-Glutamate (R05085, EC 2.6.1.52). Catalysed by phosphoserine aminotransferase: serC (LVW35_07955).
(4) O-Phospho-4-hydroxy-L-threonine <=> 2-Amino-3-oxo-4-phosphonooxybutyrate. O-Phospho-4-hydroxy-L-threonine + NAD+ <=> 2-Amino-3-oxo-4-phosphonooxybutyrate + NADH + H+ (R05681, EC 1.1.1.262). Catalysed by 4-hydroxythreonine-4-phosphate dehydrogenase: pdxA (LVW35_25995).
(5) 2-Amino-3-oxo-4-phosphonooxybutyrate <=> 3-Amino-2-oxopropyl phosphate. 2-Amino-3-oxo-4-phosphonooxybutyrate <=> 3-Amino-2-oxopropyl phosphate + CO2 (R07406, EC 1.1.1.262). Catalysed by 4-hydroxythreonine-4-phosphate dehydrogenase: pdxA.
(6) 3-Amino-2-oxopropyl phosphate <=> Pyridoxine phosphate. Reaction R05838.
(7) Pyridoxine phosphate <=> Pyridoxal phosphate. Pyridoxine phosphate + Oxygen <=> Hydrogen peroxide + Pyridoxal phosphate (R00278, EC 1.4.3.5). Catalysed by pyridoxamine 5'-phosphate oxidase: pdxH (LVW35_06440).

Reaction sequence 18 (genes listed for only part of it)
(1) ADP <=> dADP. Reaction R02017.
(2) dADP <=> dATP. ATP + dADP <=> ADP + dATP (R01137, EC 2.7.4.6). Catalysed by nucleoside-diphosphate kinase: ndk.
(3) New starting compound: GDP <=> dGDP. Reaction R02019.
(4) dGDP <=> dGTP. ATP + dGDP <=> ADP + dGTP (R01857, EC 2.7.4.6). Catalysed by nucleoside-diphosphate kinase: ndk.
(5) New starting compound: CDP <=> dCDP. Reaction R02024.
(6) dCDP <=> dCTP. ATP + dCDP <=> ADP + dCTP (R02326, EC 2.7.4.6). Catalysed by nucleoside-diphosphate kinase: ndk.
(7) New starting compound: UDP <=> dUDP. Reaction R02018.
(8) dUDP <=> dUTP. ATP + dUDP <=> ADP + dUTP (R02331, EC 2.7.4.6). Catalysed by nucleoside-diphosphate kinase: ndk.

Reaction sequence 19 (genes listed for only part of it)
(1) L-Tyrosine <=> 3-(4-Hydroxyphenyl)pyruvate. L-Tyrosine + 2-Oxoglutarate <=> 3-(4-Hydroxyphenyl)pyruvate + L-Glutamate (R00734, EC 2.6.1.9). Catalysed by histidinol-phosphate aminotransferase: hisC (LVW35_04455), hisC (LVW35_07965).
(2) 3-(4-Hydroxyphenyl)pyruvate <=> Homogentisate. Reaction R02521.
(3) Homogentisate <=> 4-Maleylacetoacetate. Homogentisate + Oxygen <=> 4-Maleylacetoacetate (R02519, EC 1.13.11.5). Catalysed by homogentisate 1,2-dioxygenase: hmgA (LVW35_05060).
(4) 4-Maleylacetoacetate <=> 4-Fumarylacetoacetate (R03181, EC 5.2.1.2). Catalysed by maleylacetoacetate isomerase: maiA (LVW35_05070).
(5) 4-Fumarylacetoacetate <=> Acetoacetate + Fumarate. Acetoacetate + Fumarate <=> 4-Fumarylacetoacetate + H2O (R01364, EC 3.7.1.2). Catalysed by fumarylacetoacetase: fahA (LVW35_05065).

Reaction sequence 20 (genes listed for only part of it)
(1) UDP <=> dUDP. Reaction R02018.
(2) dUDP <=> dUTP. Reaction R02331 (ndk), as in step 8 of reaction sequence 18.
(3) dUTP <=> dUMP. dUTP + H2O <=> dUMP + Diphosphate (R02100, EC 3.6.1.23). Catalysed by dUTP diphosphatase: dut (LVW35_28120).
(4) dUMP <=> dTMP. Reaction R02101 or R06613.
(5) dTMP <=> dTDP. ATP + dTMP <=> ADP + dTDP (R02094, EC 2.7.4.9). Catalysed by dTMP kinase: tmk (LVW35_21795).
(6) dTDP <=> dTTP. ATP + dTDP <=> ADP + dTTP (R02093, EC 2.7.4.6). Catalysed by nucleoside-diphosphate kinase: ndk.

Reaction sequence 21
(1) Dimethylallyl diphosphate + Isopentenyl diphosphate <=> Geranyl diphosphate. Dimethylallyl diphosphate + Isopentenyl diphosphate <=> Diphosphate + Geranyl diphosphate (R01658, EC 2.5.1.1). Catalysed by geranylgeranyl diphosphate synthase, type II: ispA (LVW35_25365).
(2) Geranyl diphosphate + Isopentenyl diphosphate <=> trans,trans-Farnesyl diphosphate. Geranyl diphosphate + Isopentenyl diphosphate <=> Diphosphate + trans,trans-Farnesyl diphosphate (R02003, EC 2.5.1.10). Catalysed by geranylgeranyl diphosphate synthase, type II: ispA.
(3) trans,trans-Farnesyl diphosphate + Isopentenyl diphosphate <=> Geranylgeranyl diphosphate. trans,trans-Farnesyl diphosphate + Isopentenyl diphosphate <=> Diphosphate + Geranylgeranyl diphosphate (R02061, EC 2.5.1.29). Catalysed by geranylgeranyl diphosphate synthase, type II: ispA.

Reaction sequence 22 (genes listed for only part of it)
(1) L-Glutamate <=> N-Acetyl-L-glutamate. Acetyl-CoA + L-Glutamate <=> CoA + N-Acetyl-L-glutamate (R00259, EC 2.3.1.1). Catalysed by amino-acid N-acetyltransferase: argA (LVW35_27415).
(2) N-Acetyl-L-glutamate <=> N-Acetyl-L-glutamate 5-phosphate. ATP + N-Acetyl-L-glutamate <=> ADP + N-Acetyl-L-glutamate 5-phosphate (R02649, EC 2.7.2.8). Catalysed by acetylglutamate kinase: argB (LVW35_28130).
(3) N-Acetyl-L-glutamate 5-phosphate <=> N-Acetyl-L-glutamate 5-semialdehyde. N-Acetyl-L-glutamate 5-semialdehyde + Orthophosphate + NADP+ <=> N-Acetyl-L-glutamate 5-phosphate + NADPH + H+ (R03443, EC 1.2.1.38). Catalysed by N-acetyl-gamma-glutamyl-phosphate reductase: argC (LVW35_25850).
(4) N-Acetyl-L-glutamate 5-semialdehyde <=> N-Acetylornithine. Reaction R02283.
(5) N-Acetylornithine <=> L-Ornithine. Reaction R00669 or R02282.

Reaction sequence 23 (genes listed for only part of it)
(1) IMP <=> Xanthosine 5'-phosphate. Reaction R01130.
(2) Xanthosine 5'-phosphate <=> GMP. ATP + Xanthosine 5'-phosphate + Ammonia <=> AMP + Diphosphate + GMP (R01230, EC 6.3.5.2). Catalysed by GMP synthase (glutamine-hydrolysing): guaA (LVW35_23510). Alternatively: ATP + Xanthosine 5'-phosphate + L-Glutamine + H2O <=> AMP + Diphosphate + GMP + L-Glutamate (R01231, EC 6.3.5.2). Catalysed by GMP synthase (glutamine-hydrolysing): guaA.
(3) GMP <=> GDP. Reaction R00332.
(4) GDP <=> GTP. ATP + GDP <=> ADP + GTP (R00330, EC 2.7.4.6). Catalysed by nucleoside-diphosphate kinase: ndk.

Reaction sequence 24 (genes listed for only part of it)
(1) L-Histidine <=> Urocanate. Reaction R01168.

The pathway described above: Metabolic pathways - Pseudomonas sp. HN11
KEGG pathway pshn01100
Class: Pathway map
